One subsystem of AGORA2 Shigella sonnei str Moseley, a genome-scale metabolic model of Shigella sonnei str Moseley, version 2.01: 3 reactions and 1 gene.

1. Myo-Inositol 1-Phosphatase, EC 3.1.3.25
   H2O + 1D-myo-inositol 1-phosphate(2-) -> myo-inositol + phosphate  (cytosol)
   Genes: BE03_RS09740

2. Myo-Inositol 3-Phosphatase, EC 3.1.3.25
   H2O + 1D-myo-inositol 3-phosphate(2-) -> myo-inositol + phosphate  (cytosol)
   Genes: BE03_RS09740

3. Myo-Inositol 4-Phosphatase, EC 3.1.3.25
   H2O + 1D-myo-inositol 4-phosphate(2-) -> myo-inositol + phosphate  (cytosol)
   Genes: BE03_RS09740

Subsystem: Inositol phosphate metabolism